De Novo Triacylglycerol Biosynthesis TG(20:0/20:5(5Z,8Z,11Z,14Z,17Z)/14:1(9Z)) (PW154667)

Organism: Bos taurus
Category: Metabolic
Propagated by homology from PW020287

Description
A triglyceride (TG, triacylglycerol, TAG, or triacylglyceride) is an ester derived from glycerol and three fatty acids. Triglycerides are the main constituents of body fat in humans and other animals, as well as vegetable fat. They are also present in the blood to enable the bidirectional transference of adipose fat and blood glucose from the liver, and are a major component of human skin oils. (Wikipedia) De novo biosynthesis of triglycerides is also known as the phosphatidic acid pathway, and it is mainly associated with the liver and adipose tissue. All membrane-localized enzymes are coloured dark green in the image. First, dihydroxyacetone phosphate (or glycerone phosphate) from glycolysis is used by the cytosolic enzyme glycerol-3-phosphate dehydrogenase [NAD(+)] to synthesize sn-glycerol 3-phosphate. Second, the mitochondrial outer membrane enzyme glycerol-3-phosphate acyltransferase esterifies an acyl-group to the sn-1 position of sn-glycerol 3-phosphate to form 1-acyl-sn-glycerol 3-phosphate (lysophosphatidic acid or LPA). The next three steps are localized to the endoplasmic reticulum membrane. The enzyme 1-acyl-sn-glycerol-3-phosphate acyltransferase converts LPA into phosphatidic acid (1,2-diacyl-sn-glycerol 3-phosphate) by esterifying an acyl-group to the sn-2 position of the glycerol backbone. Next, magnesium-dependent phosphatidate phosphatase catalyzes the conversion of phosphatidic acid into diacylglycerol. Last, the enzyme diacylglycerol O-acyltransferase synthesizes triacylglycerol from diacylglycerol and a fatty acyl-CoA.

Proteins
Glycerol-3-phosphate dehydrogenase [NAD(+)], cytoplasmic (GPD1, Q5EA88)

Metabolites
Coenzyme A; DG(20:0/20:5(5Z,8Z,11Z,14Z,17Z)/0:0); Dihydroxyacetone phosphate; Eicosanoyl-CoA; Eicosapentaenoyl-CoA; Glycerol 3-phosphate; Hydrogen Ion; LysoPA(20:0/0:0); Myristoleoyl-CoA; NAD; NADH; PA(20:0/20:5(5Z,8Z,11Z,14Z,17Z)); Phosphate; TG(20:0/20:5(5Z,8Z,11Z,14Z,17Z)/14:1(9Z)); Water

Reactions among these elements
1. Dihydroxyacetone phosphate + NADH => Glycerol 3-phosphate + NAD; catalysed by Glycerol-3-phosphate dehydrogenase [NAD(+)], cytoplasmic (GPD1)
2. Eicosanoyl-CoA + Glycerol 3-phosphate => Coenzyme A + LysoPA(20:0/0:0); catalysed by Glycerol-3-phosphate acyltransferase (GNPAT)
3. LysoPA(20:0/0:0) + Eicosapentaenoyl-CoA => Coenzyme A + PA(20:0/20:5(5Z,8Z,11Z,14Z,17Z)); catalysed by 1-Acyl-sn-glycerol-3-phosphate acyltransferase (AGPAT1)
4. PA(20:0/20:5(5Z,8Z,11Z,14Z,17Z)) + Water => DG(20:0/20:5(5Z,8Z,11Z,14Z,17Z)/0:0) + Phosphate; catalysed by Phosphatidate phosphatase
5. DG(20:0/20:5(5Z,8Z,11Z,14Z,17Z)/0:0) + Myristoleoyl-CoA => TG(20:0/20:5(5Z,8Z,11Z,14Z,17Z)/14:1(9Z)) + Coenzyme A; catalysed by Diacylglycerol O-acyltransferase